397 (emmaatlls/git_repository_emma): Lipopolysaccharide Biosynthesis / Recycling
Organism: an organism or community that the file does not name
11 reactions and 6 genes.
The model file names no subsystems; reactions are grouped by the subsystem or pathway that their identifiers have in BiGG, VMH, KEGG or MetaCyc, so a group may be only a fragment of its pathway.

1. 3-deoxy -D-manno-octulosonic -acid 8-phosphate synthase (KDOPS), EC 2.5.1.55
   D-Arabinose 5-phosphate + H2O + Phosphoenolpyruvate => 3-Deoxy-D-manno-octulosonate 8-phosphate + Phosphate  (cytosol)
   Genes: NHOLFE_00412 or NHOLFE_05789

2. 3-deoxy-manno-octulosonate-8-phosphatase (KDOPP), EC 3.1.3.45
   H2O + 3-Deoxy-D-manno-octulosonate 8-phosphate => 3-Deoxy-D-manno-2-octulosonate + Phosphate  (cytosol)
   Genes: NHOLFE_06049

3. 3-deoxy-manno-octulosonate cytidylyltransferase (KDOCT2), EC 2.7.7.38
   CTP + 3-Deoxy-D-manno-2-octulosonate => CMP-3-deoxy-D-manno-octulosonate + Diphosphate  (cytosol)
   Genes: NHOLFE_05206

4. 3-deoxy-D-manno-octulosonic acid transferase (MOAT), EC 2.4.99.12
   CMP-3-deoxy-D-manno-octulosonate + 2,3,2'3'-Tetrakis(beta-hydroxymyristoyl)-D-glucosaminyl-1,6-beta-D-glucosamine 1,4'-bisphosphate => CMP + H+ + KDO-lipid IV(A)  (cytosol)

5. 3-deoxy-D-manno-octulosonic acid transferase (MOAT2), EC 2.4.99.13
   CMP-3-deoxy-D-manno-octulosonate + KDO-lipid IV(A) => CMP + H+ + KDO(2)-lipid IV(A)  (cytosol)

6. UDP-N-acetylglucosamine acyltransferase (UAGAAT), EC 2.3.1.129
   (R)-3-Hydroxytetradecanoyl-[acyl-carrier protein] + UDP-N-acetyl-D-glucosamine <=> Acyl carrier protein + UDP-3-O-(3-hydroxytetradecanoyl)-N-acetylglucosamine  (cytosol)
   Genes: NHOLFE_05189

7. UDP-3-O-acetylglucosamine deacetylase (UHGADA), EC 3.5.1.108
   H2O + UDP-3-O-(3-hydroxytetradecanoyl)-N-acetylglucosamine => Acetate + UDP-3-O-(3-hydroxytetradecanoyl)-D-glucosamine  (cytosol)

8. UDP-3-O-(3-hydroxymyristoyl)glucosamine acyltransferase (U23GAAT), EC 2.3.1.191
   (R)-3-Hydroxytetradecanoyl-[acyl-carrier protein] + UDP-3-O-(3-hydroxytetradecanoyl)-D-glucosamine => Acyl carrier protein + H+ + UDP-2,3-bis(3-hydroxytetradecanoyl)glucosamine  (cytosol)

9. Lipid A disaccaride synthase (LPADSS), EC 2.4.1.182
   2,3-Bis(3-hydroxytetradecanoyl)-beta-D-glucosaminyl 1-phosphate + UDP-2,3-bis(3-hydroxytetradecanoyl)glucosamine => H+ + Lipid A Disaccharide + UDP  (cytosol)

10. Tetraacyldisaccharide 4'kinase (TDSK), EC 2.7.1.130
   ATP + Lipid A Disaccharide => ADP + H+ + 2,3,2'3'-Tetrakis(beta-hydroxymyristoyl)-D-glucosaminyl-1,6-beta-D-glucosamine 1,4'-bisphosphate  (cytosol)

11. UDP-sugar hydrolase (USHD), EC 3.6.1.54
   H2O + UDP-2,3-bis(3-hydroxytetradecanoyl)glucosamine => 2 H+ + 2,3-Bis(3-hydroxytetradecanoyl)-beta-D-glucosaminyl 1-phosphate + UMP  (cytosol)
   Genes: NHOLFE_05421